A KEGG organism pathway
Organism: Aquipluma nitroreducens (Prokaryotes > Bacteria > Bacteroidota > Aquipluma) (part 1 of 2)
Genes are placed on KEGG's reference pathway by orthology. The organism may not use every step.

Reaction sequence 1:
(1) beta-D-Glucose 6-phosphate <=> D-Glucono-1,5-lactone 6-phosphate. beta-D-Glucose 6-phosphate + NADP+ <=> D-Glucono-1,5-lactone 6-phosphate + NADPH + H+ (R02736, EC 1.1.1.363, 1.1.1.49). Catalysed by glucose-6-phosphate 1-dehydrogenase: AQPE_3246. Alternatively: beta-D-Glucose 6-phosphate + NAD+ <=> D-Glucono-1,5-lactone 6-phosphate + NADH + H+ (R10907, EC 1.1.1.363). Catalysed by glucose-6-phosphate 1-dehydrogenase: AQPE_3246.
(2) D-Glucono-1,5-lactone 6-phosphate <=> 6-Phospho-D-gluconate. D-Glucono-1,5-lactone 6-phosphate + H2O <=> 6-Phospho-D-gluconate (R02035, EC 3.1.1.31). Catalysed by 6-phosphogluconolactonase: AQPE_3245; 6-phosphogluconolactonase: AQPE_3801.
(3) 6-Phospho-D-gluconate <=> D-Ribulose 5-phosphate. 6-Phospho-D-gluconate + NADP+ <=> D-Ribulose 5-phosphate + CO2 + NADPH + H+ (R01528, EC 1.1.1.44). Catalysed by 6-phosphogluconate dehydrogenase: AQPE_3848. Alternatively: 6-Phospho-D-gluconate + NAD+ <=> D-Ribulose 5-phosphate + CO2 + NADH + H+ (R10221, EC 1.1.1.343). Catalysed by 6-phosphogluconate dehydrogenase: AQPE_3848.
(4) D-Ribulose 5-phosphate <=> D-Xylulose 5-phosphate (R01529, EC 5.1.3.1). Catalysed by ribulose-phosphate 3-epimerase: AQPE_4567.
(5) From the product of step 3: D-Ribulose 5-phosphate <=> D-Ribose 5-phosphate. D-Ribose 5-phosphate <=> D-Ribulose 5-phosphate (R01056, EC 5.3.1.6). Catalysed by ribose 5-phosphate isomerase B: AQPE_2297.
(6) D-Ribose 5-phosphate + D-Xylulose 5-phosphate <=> Sedoheptulose 7-phosphate + D-Glyceraldehyde 3-phosphate. Sedoheptulose 7-phosphate + D-Glyceraldehyde 3-phosphate <=> D-Ribose 5-phosphate + D-Xylulose 5-phosphate (R01641, EC 2.2.1.1). Catalysed by transketolase: AQPE_4685.
(7) Sedoheptulose 7-phosphate + D-Glyceraldehyde 3-phosphate <=> D-Erythrose 4-phosphate + D-Fructose 6-phosphate (R08575, EC 2.2.1.2). Catalysed by transaldolase: AQPE_4326.
(8) D-Erythrose 4-phosphate + D-Xylulose 5-phosphate <=> D-Fructose 6-phosphate + D-Glyceraldehyde 3-phosphate. D-Fructose 6-phosphate + D-Glyceraldehyde 3-phosphate <=> D-Erythrose 4-phosphate + D-Xylulose 5-phosphate (R01067, EC 2.2.1.1). Catalysed by transketolase: AQPE_4685.
(9) D-Fructose 6-phosphate <=> alpha-D-Glucose 6-phosphate. alpha-D-Glucose 6-phosphate <=> D-Fructose 6-phosphate (R13199, EC 5.3.1.9). Catalysed by glucose-6-phosphate isomerase: AQPE_3509.
(10) alpha-D-Glucose 6-phosphate <=> beta-D-Glucose 6-phosphate (R02739, EC 5.1.3.15, 5.3.1.9). Catalysed by glucose-6-phosphate 1-epimerase: AQPE_2899; glucose-6-phosphate isomerase: AQPE_3509.

Reaction sequence 2:
(1) D-Galacturonate <=> D-Tagaturonate (R01983, EC 5.3.1.12). Catalysed by glucuronate isomerase: AQPE_3856.
(2) D-Tagaturonate <=> D-Altronate. D-Altronate + NAD+ <=> D-Tagaturonate + NADH + H+ (R02555, EC 1.1.1.58). Catalysed by tagaturonate reductase: AQPE_3704.
(3) D-Altronate <=> 2-Dehydro-3-deoxy-D-gluconate. D-Altronate <=> 2-Dehydro-3-deoxy-D-gluconate + H2O (R01540, EC 4.2.1.7). Catalysed by altronate hydrolase: AQPE_3705.
(4) 2-Dehydro-3-deoxy-D-gluconate <=> 2-Dehydro-3-deoxy-6-phospho-D-gluconate. ATP + 2-Dehydro-3-deoxy-D-gluconate <=> ADP + 2-Dehydro-3-deoxy-6-phospho-D-gluconate (R01541, EC 2.7.1.45). Catalysed by 2-dehydro-3-deoxygluconokinase: AQPE_3852, AQPE_3857.
(5) 2-Dehydro-3-deoxy-6-phospho-D-gluconate <=> Pyruvate + D-Glyceraldehyde 3-phosphate. 2-Dehydro-3-deoxy-6-phospho-D-gluconate <=> D-Glyceraldehyde 3-phosphate + Pyruvate (R05605, EC 4.1.2.14). Catalysed by 2-dehydro-3-deoxyphosphogluconate aldolase / (4S)-4-hydroxy-2-oxoglutarate aldolase: AQPE_3858.

Reaction sequence 3:
(1) Sulfate <=> Adenylyl sulfate. ATP + Sulfate <=> Diphosphate + Adenylyl sulfate (R00529, EC 2.7.7.4). Catalysed by bifunctional enzyme CysN/CysC: AQPE_0486; sulfate adenylyltransferase subunit 2: AQPE_0485.
(2) Adenylyl sulfate <=> 3'-Phosphoadenylyl sulfate. ATP + Adenylyl sulfate <=> ADP + 3'-Phosphoadenylyl sulfate (R00509, EC 2.7.1.25). Catalysed by bifunctional enzyme CysN/CysC: AQPE_0486.
(3) 3'-Phosphoadenylyl sulfate <=> Sulfite. Thioredoxin + 3'-Phosphoadenylyl sulfate <=> Thioredoxin disulfide + Sulfite + Adenosine 3',5'-bisphosphate (R02021, EC 1.8.4.8). Catalysed by phosphoadenosine phosphosulfate reductase: AQPE_0901.
(4) Sulfite <=> Hydrogen sulfide. Hydrogen sulfide + 3 NADP+ + 3 H2O <=> Sulfite + 3 NADPH + 3 H+ (R00858, EC 1.8.1.2). Catalysed by sulfite reductase (NADPH) flavoprotein alpha-component: AQPE_0019, AQPE_4468; sulfite reductase (NADPH) hemoprotein beta-component: AQPE_0018.

Reaction sequence 4:
(1) Acetyl-CoA <=> Acetyl phosphate. Acetyl-CoA + Orthophosphate <=> CoA + Acetyl phosphate (R00230, EC 2.3.1.8). Catalysed by phosphate acetyltransferase: AQPE_0581.
(2) Acetyl phosphate <=> Acetate. ATP + Acetate <=> ADP + Acetyl phosphate (R00315, EC 2.7.2.1). Catalysed by acetate kinase: AQPE_0579.

Reaction sequence 5:
(1) Phosphoenolpyruvate + CO2 <=> Oxaloacetate. Orthophosphate + Oxaloacetate <=> H2O + Phosphoenolpyruvate + CO2 (R00345, EC 4.1.1.31). Catalysed by phosphoenolpyruvate carboxylase: AQPE_2331.
(2) Oxaloacetate <=> (S)-Malate. (S)-Malate + NAD+ <=> Oxaloacetate + NADH + H+ (R00342, EC 1.1.1.37). Catalysed by malate dehydrogenase: AQPE_3149.

Reaction sequence 6:
(1) (S)-Malate <=> Pyruvate + CO2. (S)-Malate + NADP+ <=> Pyruvate + CO2 + NADPH + H+ (R00216, EC 1.1.1.40). Catalysed by malate dehydrogenase (oxaloacetate-decarboxylating)(NADP+): AQPE_1523, AQPE_1884.
(2) Pyruvate <=> Phosphoenolpyruvate. ATP + Pyruvate + Orthophosphate <=> AMP + Phosphoenolpyruvate + Diphosphate (R00206, EC 2.7.9.1). Catalysed by pyruvate, orthophosphate dikinase: AQPE_4479.

Reaction sequence 7 (genes listed for only part of it):
(1) Acetyl-CoA <=> Pyruvate. 2 Reduced ferredoxin + Acetyl-CoA + CO2 + 2 H+ <=> 2 Oxidized ferredoxin + Pyruvate + CoA (R01196, EC 1.2.7.1, 1.2.7.11). Catalysed by 2-oxoglutarate/2-oxoacid ferredoxin oxidoreductase subunit alpha: AQPE_1675, AQPE_3819; 2-oxoglutarate/2-oxoacid ferredoxin oxidoreductase subunit beta: AQPE_1676, AQPE_3818; pyruvate-ferredoxin/flavodoxin oxidoreductase: AQPE_4562. Alternatively: Pyruvate + CoA + Oxidized flavodoxin <=> Acetyl-CoA + CO2 + Reduced flavodoxin (R10866, EC 1.2.8.1). Catalysed by pyruvate-ferredoxin/flavodoxin oxidoreductase: AQPE_4562.
(2) Pyruvate <=> Phosphoenolpyruvate. Reaction R00206 (AQPE_4479), as in step 2 of reaction sequence 6.
(3) Phosphoenolpyruvate <=> Oxaloacetate. Reaction R00345 (AQPE_2331), as in step 1 of reaction sequence 5.
(4) Oxaloacetate <=> (S)-Malate. Reaction R00342 (AQPE_3149), as in step 2 of reaction sequence 5.
(5) (S)-Malate <=> Fumarate. (S)-Malate <=> Fumarate + H2O (R01082, EC 4.2.1.2). Catalysed by fumarate hydratase, class I: AQPE_4923.
(6) Fumarate <=> Succinate. Quinone + Succinate <=> Hydroquinone + Fumarate (R02164, EC 1.3.5.1). Catalysed by succinate dehydrogenase flavoprotein subunit: AQPE_1987; succinate dehydrogenase iron-sulfur subunit: AQPE_1988; succinate dehydrogenase cytochrome b subunit: AQPE_1986.
(7) Succinate <=> Succinyl-CoA. ATP + Succinate + CoA <=> ADP + Orthophosphate + Succinyl-CoA (R00405, EC 6.2.1.5). Catalysed by succinyl-CoA synthetase alpha subunit: AQPE_3663; succinyl-CoA synthetase beta subunit: AQPE_3664.
(8) Succinyl-CoA <=> 2-Oxoglutarate. 2 Reduced ferredoxin + Succinyl-CoA + CO2 + 2 H+ <=> 2 Oxidized ferredoxin + 2-Oxoglutarate + CoA (R01197, EC 1.2.7.11, 1.2.7.3). Catalysed by 2-oxoglutarate/2-oxoacid ferredoxin oxidoreductase subunit alpha: AQPE_1675, AQPE_3819; 2-oxoglutarate/2-oxoacid ferredoxin oxidoreductase subunit beta: AQPE_1676, AQPE_3818; 2-oxoglutarate ferredoxin oxidoreductase subunit delta: AQPE_1674; 2-oxoglutarate ferredoxin oxidoreductase subunit gamma: AQPE_1677.
(9) 2-Oxoglutarate <=> Isocitrate. Isocitrate + NADP+ <=> 2-Oxoglutarate + CO2 + NADPH + H+ (R00267, EC 1.1.1.42). Catalysed by isocitrate dehydrogenase: AQPE_5029, AQPE_5030.
(10) Isocitrate <=> cis-Aconitate. Isocitrate <=> cis-Aconitate + H2O (R01900, EC 4.2.1.3). Catalysed by aconitate hydratase: AQPE_5028.
(11) cis-Aconitate <=> Citrate. Citrate <=> cis-Aconitate + H2O (R01325, EC 4.2.1.3). Catalysed by aconitate hydratase: AQPE_5028.
(12) Citrate <=> (3S)-Citryl-CoA. Reaction R01322. No gene is listed for this step.
(13) (3S)-Citryl-CoA <=> Oxaloacetate + Acetyl-CoA. Reaction R00354. No gene is listed for this step.

Reaction sequence 8 (genes listed for only part of it):
(1) CO2 + D-Ribulose 1,5-bisphosphate <=> 3-Phospho-D-glycerate. Reaction R00024. No gene is listed for this step.
(2) 3-Phospho-D-glycerate <=> 3-Phospho-D-glyceroyl phosphate. ATP + 3-Phospho-D-glycerate <=> ADP + 3-Phospho-D-glyceroyl phosphate (R01512, EC 2.7.2.3). Catalysed by phosphoglycerate kinase: AQPE_2652.
(3) 3-Phospho-D-glyceroyl phosphate <=> D-Glyceraldehyde 3-phosphate. D-Glyceraldehyde 3-phosphate + Orthophosphate + NAD+ <=> 3-Phospho-D-glyceroyl phosphate + NADH + H+ (R01061, EC 1.2.1.12). Catalysed by glyceraldehyde 3-phosphate dehydrogenase (phosphorylating): AQPE_3440.
(4) D-Glyceraldehyde 3-phosphate <=> Glycerone phosphate (R01015, EC 5.3.1.1). Catalysed by triosephosphate isomerase (TIM): AQPE_4799.
(5) D-Glyceraldehyde 3-phosphate + Glycerone phosphate <=> D-Fructose 1,6-bisphosphate. D-Fructose 1,6-bisphosphate <=> Glycerone phosphate + D-Glyceraldehyde 3-phosphate (R01068, EC 4.1.2.13). Catalysed by fructose-bisphosphate aldolase, class II: AQPE_3456, AQPE_3457.
(6) D-Fructose 1,6-bisphosphate <=> D-Fructose 6-phosphate. Reaction R00762. No gene is listed for this step.
(7) D-Fructose 6-phosphate + D-Glyceraldehyde 3-phosphate <=> D-Erythrose 4-phosphate + D-Xylulose 5-phosphate. Reaction R01067 (AQPE_4685), as in step 8 of reaction sequence 1.
(8) D-Erythrose 4-phosphate + Glycerone phosphate <=> Sedoheptulose 1,7-bisphosphate. Sedoheptulose 1,7-bisphosphate <=> Glycerone phosphate + D-Erythrose 4-phosphate (R01829, EC 4.1.2.13). Catalysed by fructose-bisphosphate aldolase, class II: AQPE_3456, AQPE_3457.
(9) From the product of step 7: D-Erythrose 4-phosphate + D-Fructose 6-phosphate <=> Sedoheptulose 7-phosphate + D-Glyceraldehyde 3-phosphate. Reaction R08575 (AQPE_4326), as in step 7 of reaction sequence 1.
(10) From the product of step 8: Sedoheptulose 1,7-bisphosphate <=> Sedoheptulose 7-phosphate. Reaction R01845. No gene is listed for this step.
(11) Sedoheptulose 7-phosphate + D-Glyceraldehyde 3-phosphate <=> D-Ribose 5-phosphate + D-Xylulose 5-phosphate. Reaction R01641 (AQPE_4685), as in step 6 of reaction sequence 1.
(12) D-Ribose 5-phosphate <=> D-Ribulose 5-phosphate. Reaction R01056 (AQPE_2297), as in step 5 of reaction sequence 1.
(13) From the product of step 11: D-Xylulose 5-phosphate <=> D-Ribulose 5-phosphate. Reaction R01529 (AQPE_4567), as in step 4 of reaction sequence 1.
(14) D-Ribulose 5-phosphate <=> D-Ribulose 1,5-bisphosphate. Reaction R01523. No gene is listed for this step.

Reaction sequence 9 (genes listed for only part of it):
(1) Glycine <=> L-Serine. 5,10-Methylenetetrahydrofolate + Glycine + H2O <=> Tetrahydrofolate + L-Serine (R00945, EC 2.1.2.1). Catalysed by glycine hydroxymethyltransferase: AQPE_5006.
(2) L-Serine <=> Hydroxypyruvate. Reaction R00588. No gene is listed for this step.
(3) Hydroxypyruvate <=> D-Glycerate. D-Glycerate + NAD+ <=> Hydroxypyruvate + NADH + H+ (R01388, EC 1.1.1.29). Catalysed by glycerate dehydrogenase: AQPE_4942.
(4) D-Glycerate <=> 2-Phospho-D-glycerate. D-Glycerate + ATP <=> 2-Phospho-D-glycerate + ADP (R08572, EC 2.7.1.165). Catalysed by glycerate 2-kinase: AQPE_2197.
(5) 2-Phospho-D-glycerate <=> Phosphoenolpyruvate. 2-Phospho-D-glycerate <=> Phosphoenolpyruvate + H2O (R00658, EC 4.2.1.11). Catalysed by enolase 1/2/3: AQPE_1083.
(6) Phosphoenolpyruvate <=> Oxaloacetate. Reaction R00345 (AQPE_2331), as in step 1 of reaction sequence 5.
(7) Oxaloacetate <=> (S)-Malate. Reaction R00342 (AQPE_3149), as in step 2 of reaction sequence 5.
(8) (S)-Malate <=> L-Malyl-CoA. Reaction R01256. No gene is listed for this step.
(9) L-Malyl-CoA <=> Glyoxylate. Reaction R00473. No gene is listed for this step.
(10) Glyoxylate <=> Glycine. Reaction R00588. No gene is listed for this step.

Reaction sequence 10 (genes listed for only part of it):
(1) Phosphoenolpyruvate <=> (2R)-O-Phospho-3-sulfolactate. (2R)-O-Phospho-3-sulfolactate <=> Sulfite + Phosphoenolpyruvate (R07476, EC 4.4.1.19). Catalysed by phosphosulfolactate synthase: AQPE_0108.
(2) (2R)-O-Phospho-3-sulfolactate <=> (2R)-3-Sulfolactate. (2R)-O-Phospho-3-sulfolactate + H2O <=> (2R)-3-Sulfolactate + Orthophosphate (R05789, EC 3.1.3.71). Catalysed by 2-phosphosulfolactate phosphatase: AQPE_1116, AQPE_2482.
(3) (2R)-3-Sulfolactate <=> 3-Sulfopyruvate. (2R)-3-Sulfolactate + NAD+ <=> 3-Sulfopyruvate + NADH + H+ (R07136, EC 1.1.1.337, 1.1.1.37). Catalysed by malate dehydrogenase: AQPE_3149; L-2-hydroxycarboxylate dehydrogenase (NAD+): AQPE_3448.
(4) 3-Sulfopyruvate <=> Sulfoacetaldehyde. Reaction R05774. No gene is listed for this step.
(5) Sulfoacetaldehyde <=> Coenzyme M. Reaction R09153. No gene is listed for this step.

Reaction sequence 11:
(1) Nitrate <=> Nitrite. Nitrite + Acceptor + H2O <=> Nitrate + Reduced acceptor (R00798, EC 1.7.99.-). Catalysed by nitrate reductase / nitrite oxidoreductase, alpha subunit: AQPE_4267, AQPE_4290; nitrate reductase / nitrite oxidoreductase, beta subunit: AQPE_4266, AQPE_4289; nitrate reductase gamma subunit: AQPE_4264, AQPE_4287.
(2) Nitrite <=> Ammonia. Ammonia + 2 H2O + 6 Oxidized ferredoxin <=> Nitrite + 6 Reduced ferredoxin + 6 H+ (R00790, EC 1.7.7.1). Catalysed by ferredoxin-nitrite reductase: AQPE_4053.

Further reactions:
* Acetyl-CoA <=> Malonyl-CoA. ATP + Acetyl-CoA + HCO3- <=> ADP + Orthophosphate + Malonyl-CoA (R00742, EC 6.4.1.2). Catalysed by acetyl-CoA carboxylase, biotin carboxylase subunit: AQPE_5071.
* Propanoyl-CoA <=> (S)-Methylmalonyl-CoA. ATP + Propanoyl-CoA + HCO3- <=> ADP + Orthophosphate + (S)-Methylmalonyl-CoA (R01859, EC 6.4.1.3). Catalysed by propionyl-CoA carboxylase beta subunit: AQPE_5073.
* (S)-Methylmalonyl-CoA <=> (R)-Methylmalonyl-CoA. (R)-Methylmalonyl-CoA <=> (S)-Methylmalonyl-CoA (R02765, EC 5.1.99.1). Catalysed by methylmalonyl-CoA/ethylmalonyl-CoA epimerase: AQPE_3755.
* (R)-Methylmalonyl-CoA <=> Succinyl-CoA (R00833, EC 5.4.99.2). Catalysed by methylmalonyl-CoA mutase: AQPE_2857, AQPE_2859.
* 4-Hydroxy-2-oxopentanoate <=> Pyruvate + Acetaldehyde. Acetaldehyde + Pyruvate <=> 4-Hydroxy-2-oxopentanoate (R00750, EC 4.1.3.39). Catalysed by 4-hydroxy 2-oxovalerate aldolase: AQPE_3661.
* (2S)-Ethylmalonyl-CoA <=> (2R)-Ethylmalonyl-CoA (R09979, EC 5.1.99.1). Catalysed by methylmalonyl-CoA/ethylmalonyl-CoA epimerase: AQPE_3755.
* Oxaloacetate + Acetyl-CoA <=> Citrate. Citrate + CoA <=> Acetyl-CoA + H2O + Oxaloacetate (R00351, EC 2.3.3.1). Catalysed by citrate synthase: AQPE_5031.
* Isocitrate <=> Oxalosuccinate. Isocitrate + NADP+ <=> Oxalosuccinate + NADPH + H+ (R01899, EC 1.1.1.42). Catalysed by isocitrate dehydrogenase: AQPE_5029, AQPE_5030.
* Oxalosuccinate <=> 2-Oxoglutarate. Oxalosuccinate <=> 2-Oxoglutarate + CO2 (R00268, EC 1.1.1.42). Catalysed by isocitrate dehydrogenase: AQPE_5029, AQPE_5030.
* 2-Oxoglutarate <=> L-Glutamate. L-Glutamate + NADP+ + H2O <=> 2-Oxoglutarate + Ammonia + NADPH + H+ (R00248, EC 1.4.1.13, 1.4.1.4). Catalysed by glutamate dehydrogenase (NADP+): AQPE_0636, AQPE_1489; glutamate synthase (NADPH) large chain: AQPE_0761; glutamate synthase (NADPH) small chain: AQPE_0760, AQPE_3890, AQPE_4131.
* 5-Oxopentanoate <=> Glutarate. 5-Oxopentanoate + NAD+ + H2O <=> Glutarate + NADH + H+ (R02401, EC 1.2.1.20). Catalysed by succinate-semialdehyde dehydrogenase / glutarate-semialdehyde dehydrogenase: AQPE_2275.
* Phenylacetic acid <=> Phenylacetyl-CoA. ATP + Phenylacetic acid + CoA <=> AMP + Diphosphate + Phenylacetyl-CoA (R02539, EC 6.2.1.30). Catalysed by phenylacetate-CoA ligase: AQPE_1667.
* (3S)-3-Hydroxyadipyl-CoA <=> 3-Oxoadipyl-CoA. (3S)-3-Hydroxyadipyl-CoA + NAD+ <=> 3-Oxoadipyl-CoA + NADH + H+ (R06941, EC 1.1.1.157). Catalysed by 3-hydroxybutyryl-CoA dehydrogenase: AQPE_0580.
* Benzoate <=> (1R,6S)-1,6-Dihydroxycyclohexa-2,4-diene-1-carboxylate. Benzoate + NADH + H+ + Oxygen <=> (1R,6S)-1,6-Dihydroxycyclohexa-2,4-diene-1-carboxylate + NAD+ (R05621, EC 1.14.12.10). Catalysed by benzoate/toluate 1,2-dioxygenase reductase component: AQPE_1456.
* Toluate <=> cis-1,2-Dihydroxy-4-methylcyclohexa-3,5-diene-1-carboxylate. Toluate + Oxygen + NADH + H+ <=> cis-1,2-Dihydroxy-4-methylcyclohexa-3,5-diene-1-carboxylate + NAD+ (R05290, EC 1.14.12.-). Catalysed by benzoate/toluate 1,2-dioxygenase reductase component: AQPE_1456.
* o-Toluate <=> 1,2-Dihydroxy-6-methylcyclohexa-3,5-dienecarboxylate. o-Toluate + Oxygen + NADH + H+ <=> 1,2-Dihydroxy-6-methylcyclohexa-3,5-dienecarboxylate + NAD+ (R05428, EC 1.14.12.-). Catalysed by benzoate/toluate 1,2-dioxygenase reductase component: AQPE_1456.
* m-Methylbenzoate <=> 1,6-Dihydroxy-5-methylcyclohexa-2,4-dienecarboxylate. m-Methylbenzoate + NADH + Oxygen + H+ <=> 1,6-Dihydroxy-5-methylcyclohexa-2,4-dienecarboxylate + NAD+ (R05665, EC 1.14.12.-). Catalysed by benzoate/toluate 1,2-dioxygenase reductase component: AQPE_1456.
* Coenzyme M 7-mercaptoheptanoylthreonine-phosphate heterodisulfide <=> Coenzyme B + Coenzyme M. Coenzyme B + Coenzyme M + 2 Oxidized ferredoxin <=> Coenzyme M 7-mercaptoheptanoylthreonine-phosphate heterodisulfide + 2 Reduced ferredoxin + 2 H+ (R11931, EC 1.8.7.3). Catalysed by heterodisulfide reductase subunit A2: AQPE_4789; heterodisulfide reductase subunit B2: AQPE_4790; heterodisulfide reductase subunit C2: AQPE_4791.
* Coenzyme M 7-mercaptoheptanoylthreonine-phosphate heterodisulfide <=> Coenzyme B + Coenzyme M. Coenzyme B + Coenzyme M + 2 Coenzyme F420 + 2 Reduced ferredoxin + 2 H+ <=> Coenzyme M 7-mercaptoheptanoylthreonine-phosphate heterodisulfide + 2 Reduced coenzyme F420 + 2 Oxidized ferredoxin (R11928, EC 1.8.98.4). Catalysed by heterodisulfide reductase subunit A2: AQPE_4789; heterodisulfide reductase subunit B2: AQPE_4790; heterodisulfide reductase subunit C2: AQPE_4791.
* Coenzyme M 7-mercaptoheptanoylthreonine-phosphate heterodisulfide <=> Coenzyme B + Coenzyme M. Coenzyme B + Coenzyme M + 2 Reduced ferredoxin + 2 H+ <=> Coenzyme M 7-mercaptoheptanoylthreonine-phosphate heterodisulfide + 2 Oxidized ferredoxin + 2 Hydrogen (R11943, EC 1.8.98.5). Catalysed by heterodisulfide reductase subunit A2: AQPE_4789; heterodisulfide reductase subunit B2: AQPE_4790; heterodisulfide reductase subunit C2: AQPE_4791.
* Coenzyme M 7-mercaptoheptanoylthreonine-phosphate heterodisulfide <=> Coenzyme B + Coenzyme M. Coenzyme B + Coenzyme M + 2 Reduced ferredoxin + 2 CO2 + 2 H+ <=> Coenzyme M 7-mercaptoheptanoylthreonine-phosphate heterodisulfide + 2 Oxidized ferredoxin + 2 Formate (R11944, EC 1.8.98.6). Catalysed by heterodisulfide reductase subunit A2: AQPE_4789; heterodisulfide reductase subunit B2: AQPE_4790; heterodisulfide reductase subunit C2: AQPE_4791.
* Acetate <=> Acetyl-CoA. ATP + Acetate + CoA <=> AMP + Diphosphate + Acetyl-CoA (R00235, EC 6.2.1.1). Catalysed by acetyl-CoA synthetase: AQPE_0060, AQPE_3362.
* 10-Formyltetrahydrofolate <=> 5,10-Methenyltetrahydrofolate. 5,10-Methenyltetrahydrofolate + H2O <=> 10-Formyltetrahydrofolate + H+ (R01655, EC 3.5.4.9). Catalysed by methylenetetrahydrofolate dehydrogenase (NADP+) / methenyltetrahydrofolate cyclohydrolase: AQPE_5036.
* 5,10-Methenyltetrahydrofolate <=> 5,10-Methylenetetrahydrofolate. 5,10-Methylenetetrahydrofolate + NADP+ <=> 5,10-Methenyltetrahydrofolate + NADPH (R01220, EC 1.5.1.5). Catalysed by methylenetetrahydrofolate dehydrogenase (NADP+) / methenyltetrahydrofolate cyclohydrolase: AQPE_5036.
* 5,10-Methylenetetrahydrofolate <=> 5-Methyltetrahydrofolate. 5-Methyltetrahydrofolate + NAD+ <=> 5,10-Methylenetetrahydrofolate + NADH + H+ (R07168, EC 1.5.1.54). Catalysed by methylenetetrahydrofolate reductase (NADH): AQPE_1940.
* D-Galactonate <=> 2-Dehydro-3-deoxy-D-galactonate. D-Galactonate <=> 2-Dehydro-3-deoxy-D-galactonate + H2O (R03033, EC 4.2.1.6). Catalysed by galactonate dehydratase: AQPE_0223.

The pathway described above: Microbial metabolism in diverse environments - Aquipluma nitroreducens
KEGG pathway anf01120
Class: Pathway map
